AGORA2 Streptococcus agalactiae str Gottschalk 13227: Thiamine metabolism
Organism: Streptococcus agalactiae str Gottschalk 13227
10 reactions and 17 genes.

- Adenylyl-[ThiS protein] + S-sulfanylcysteine-[IscS protein] + NADPH <-> AMP + HS-[IscS protein] + NADP+ + Thiocarboxy-[ThiS protein] in the cytosol. tRNA uracil 4-sulfurtransferase, encoded by 1105238.3.1503_21.peg.
- ATP + L-cysteine + 1-deoxy-D-xylulose 5-phosphate + L-tyrosine -> 4-Hydroxy-benzyl alcohol + 4-Methyl-5-(2-phosphoethyl)-thiazole + L-alanine + AMP + CO2 + H2O + H+ + Diphosphate in the cytosol. thiazole phosphate synthesis, encoded by (SAG0210_RS119815 or WP_000639602.1 or WP_000863499.1 or WP_000173341.1) and unknown genes. MetaNetX MNXR69971.
- 2-Methyl-4-amino-5-hydroxymethylpyrimidine diphosphate + 4-Methyl-5-(2-phosphoethyl)-thiazole + H+ -> Diphosphate + Thiamin monophosphate in the cytosol. thiamine-phosphate diphosphorylase (EC 2.5.1.3), encoded by SAG0210_RS118660. MetaNetX MNXR55960.
- ATP + Thiamin monophosphate -> ADP + Thiamine diphosphate in the cytosol. thiamine-phosphate kinase (EC 2.7.4.16), encoded by WP_000241520.1 or SAG0210_RS114165.
- 2-Methyl-4-amino-5-hydroxymethylpyrimidine diphosphate + 4-Methyl-5-[2-(phosphonooxy)ethyl]-1,3-thiazole-2-carboxylate + 2 H+ <-> CO2 + Diphosphate + Thiamin monophosphate in the cytosol. Thiamine-phosphate diphosphorylase, encoded by 1105238.3.619_5.peg.
- ATP + Thiamin -> AMP + H+ + Thiamine diphosphate in the cytosol. Thiamin Pyrophosphokinase (Ec 2.7.6.2), encoded by SAG0210_RS116240. KEGG R00619; MetaNetX MNXR104886.
- H2O + Thiamin -> 4-Amino-5-hydroxymethyl-2-methylpyrimidine + 4-Methyl-5-(2-hydroxyethyl)-thiazole + H+ in the cytosol. thiaminase (EC 3.5.99.2), encoded by SAG0210_RS0111060 or (SAG0210_RS118460 or WP_001263956.1). MetaNetX MNXR5106.
- 4-Amino-5-hydroxymethyl-2-methylpyrimidine + ATP -> 4-Amino-2-methyl-5-phosphomethylpyrimidine + ADP + H+ in the cytosol. hydroxymethylpyrimidine kinase (ATP) (EC 2.7.1.49), encoded by SAG0210_RS118650. MetaNetX MNXR2985.
- 4-Amino-2-methyl-5-phosphomethylpyrimidine + ATP -> 2-Methyl-4-amino-5-hydroxymethylpyrimidine diphosphate + ADP in the cytosol. phosphomethylpyrimidine kinase (EC 2.7.4.7), encoded by 1105238.3.621_18.peg. MetaNetX MNXR69768.
- 4-Methyl-5-(2-hydroxyethyl)-thiazole + ATP -> 4-Methyl-5-(2-phosphoethyl)-thiazole + ADP + H+ in the cytosol. hydroxyethylthiazole kinase (EC 2.7.1.50), encoded by SAG0210_RS118655 or WP_000280417.1. MetaNetX MNXR2946.

Genes: SAG0210_RS118655, WP_000280417.1, SAG0210_RS118650, 1105238.3.621_18.peg, 1105238.3.1503_21.peg, SAG0210_RS119815, WP_000639602.1, WP_000863499.1, WP_000173341.1, SAG0210_RS116240, SAG0210_RS0111060, SAG0210_RS118460, WP_001263956.1, WP_000241520.1, SAG0210_RS114165, SAG0210_RS118660, 1105238.3.619_5.peg